A KEGG organism pathway
Organism: Bradyrhizobium sp. I71 (Prokaryotes > Bacteria > Alphaproteobacteria > Bradyrhizobium)
Genes are placed on KEGG's reference pathway by orthology. The organism may not use every step.
Only part of this genome's gene assignments is listed here.

Reactions:
(S)-Methylmalonyl-CoA => (R)-Methylmalonyl-CoA. (R)-Methylmalonyl-CoA <=> (S)-Methylmalonyl-CoA (R02765, EC 5.1.99.1). Catalysed by methylmalonyl-CoA/ethylmalonyl-CoA epimerase: mce (FJV43_00260).
Succinate <=> Fumarate. Quinone + Succinate <=> Hydroquinone + Fumarate (R02164, EC 1.3.5.1). Catalysed by succinate dehydrogenase cytochrome b subunit: sdhC (FJV43_17425); succinate dehydrogenase membrane anchor subunit: sdhD (FJV43_17420).
Fumarate <=> (S)-Malate. (S)-Malate <=> Fumarate + H2O (R01082, EC 4.2.1.2). Catalysed by fumarate hydratase, class II: fumC (FJV43_09050), fumC (FJV43_30550).
Phosphoenolpyruvate => Oxaloacetate. Orthophosphate + Oxaloacetate <=> H2O + Phosphoenolpyruvate + CO2 (R00345, EC 4.1.1.31). Catalysed by phosphoenolpyruvate carboxylase: ppc (FJV43_28140).
Oxaloacetate => (S)-Malate. (S)-Malate + NAD+ <=> Oxaloacetate + NADH + H+ (R00342, EC 1.1.1.37). Catalysed by malate dehydrogenase: mdh (FJV43_17730).
Isocitrate => cis-Aconitate. Isocitrate <=> cis-Aconitate + H2O (R01900, EC 4.2.1.3). Catalysed by aconitate hydratase A / 2-methylisocitrate dehydratase: acnA (FJV43_17670).
cis-Aconitate => Citrate. Citrate <=> cis-Aconitate + H2O (R01325, EC 4.2.1.3). Catalysed by aconitate hydratase A / 2-methylisocitrate dehydratase: acnA.
10-Formyltetrahydrofolate => 5,10-Methenyltetrahydrofolate. 5,10-Methenyltetrahydrofolate + H2O <=> 10-Formyltetrahydrofolate + H+ (R01655, EC 3.5.4.9). Catalysed by methylenetetrahydrofolate dehydrogenase (NADP+) / methenyltetrahydrofolate cyclohydrolase: folD (FJV43_17235).
5,10-Methenyltetrahydrofolate => 5,10-Methylenetetrahydrofolate. 5,10-Methylenetetrahydrofolate + NADP+ <=> 5,10-Methenyltetrahydrofolate + NADPH (R01220, EC 1.5.1.5). Catalysed by methylenetetrahydrofolate dehydrogenase (NADP+) / methenyltetrahydrofolate cyclohydrolase: folD.
5,10-Methylenetetrahydrofolate => 5-Methyltetrahydrofolate. 5-Methyltetrahydrofolate + NAD+ <=> 5,10-Methylenetetrahydrofolate + NADH + H+ (R07168, EC 1.5.1.54). Catalysed by methylenetetrahydrofolate reductase (NADH): metF (FJV43_12535).
Acetyl-CoA <=> Acetyl phosphate. Acetyl-CoA + Orthophosphate <=> CoA + Acetyl phosphate (R00230, EC 2.3.1.8). Catalysed by phosphate acetyltransferase: FJV43_26535.

This pathway is Carbon fixation pathways in prokaryotes - Bradyrhizobium sp. I71.
KEGG pathway brai00720
Class: Metabolism > Energy metabolism

Carbon fixation is an important pathway for autotrophs living in various environments. Plants and cyanobacteria fix CO2 as organic compounds using solar energy mainly by the reductive pentose phosphate cycle (also called Calvin cycle, Calvin-Benson cycle, or Calvin-Benson-Bassham cycle). There are, at least, five additional carbon fixation pathways known to exist in autotrophic bacteria and archaea, which differ in reducing compounds, energy source, and oxygen sensitivity of enzymes. (i) The reductive citric acid cycle (Arnon-Buchanan cycle) is found in microaerophiles and anaerobes, such as green sulfur bacteria. In one complete turn of this cycle, four molecules of CO2 are fixed by the enzymes that are sensitive to oxygen, resulting in the production of one molecule of oxaloacetate, which is itself an intermediate of the cycle. (ii) The reductive acetyl-CoA pathway (Wood-Ljungdahl pathway) is found in strictly anaerobic bacteria and archaea (Proteobacteria, Planctomycetes, Spirochaetes, and Euryarchaeota), some of which are methane-forming. A bifunctional enzyme, carbon monoxide dehydrogenase/acetyl-CoA synthase, catalyzes the reactions from CO2 to CO and from CO2 to a methyl group, and then to generate acetyl-CoA. (iii) The 3-hydroxypropionate bicycle is found in some green non-sulphur bacteria of the family Chloroflexaceae. In one complete turn of this bicycle, three molecules of bicarbonate are converted into one molecule of pyruvate. In addition, this bicycle provides the secondary benefit of useful intermediates for biosynthesis: acetyl-CoA, glyoxylate, and succinyl-CoA. (iv) The hydroxypropionate-hydroxybutyrate cycle is found in aerobic Crenarchaeota, Acidianus, Metallosphaera, and Sulfolobales. Some of the intermediates and the carboxylation reactions are the same as in the 3-hydroxypropionate bicycle. One complete turn of this cycle generates two molecules of acetyl-CoA, one of which is reutilized in the the cycle and the other is removed for cell material biosynthesis. (v) The dicarboxylate-hydroxybutyrate cycle was named after its intermediates: succinate (a kind of dicarboxylate) and hydroxybutyrate. This cycle has been found only in Ignicoccus hospitals, a strictly anaerobic hyperthermophilic archaea. Recent genome study suggests that this cycle may exist in Desulfurococcales (to which Ignicoccus belongs) and Thermoproteales (a taxon close to the origin of archaea). The first half of the cycle, from acetyl-CoA to succinate-CoA, corresponds to the reductive citric acid cycle and the latter half of the cycle, from succinate-CoA to two molecules of acetyl-CoA, corresponds to the hydroxypropionate-hydroxybutyrate cycle.

Modules complete in this genome:
Phosphate acetyltransferase-acetate kinase pathway, acetyl-CoA => acetate (M00579)
